Reactions with no subsystem in Sphingomonas sp. SKA58 (part 1 of 2)
Subsystem of Sphingomonas_sp._SKA58_SEED_model (yw595/SEED), a genome-scale metabolic model of Sphingomonas sp. SKA58. It holds 284 reactions and 275 genes.

reaction | equation | compartment | EC | gene rule | PMID
acyl-CoA dehydrogenase (tetradecanoyl-CoA) | NADH + H+ + (2E)-Tetradecenoyl-CoA => NAD + Myristoyl-CoA | cytosol | 1.3.99.3 | (peg.990) or (peg.3321) | -
tetradecanoyl-ACP:[acyl-carrier-protein] transferase | CoA + Myristoyl-ACP <=> Myristoyl-CoA + ACP | cytosol | 2.3.1.1 | peg.1550 | -
myristoyl-glycerol-3-phosphate O-acyltransferase | Glycerol-3-phosphate + Myristoyl-CoA => CoA + 1-tetradecanoyl-sn-glycerol 3-phosphate | cytosol | 2.3.1.15 | peg.1763 and peg.2800 | -
1-tetradecanoyl-sn-glycerol 3-phosphate O-acyltransferase (n-C14:0) | Myristoyl-ACP + 1-tetradecanoyl-sn-glycerol 3-phosphate => ACP + 1,2-ditetradecanoyl-sn-glycerol 3-phosphate | cytosol | 2.3.1.51 | (peg.403) or (peg.2061) | -
2-methylpropionyl-CoA:[acyl-carrier-protein] transferase | Isobutyryl-CoA + ACP <=> CoA + isobutyryl-ACP | cytosol | 2.3.1.0 | peg.1550 | -
2-methylpropionyl-ACP:malonyl-[acyl-carrier-protein] C-acyltransferase (decarboxylating) | H+ + Malonyl-acyl-carrierprotein- + isobutyryl-ACP => CO2 + ACP + 4-methyl-3-oxo-pentanoyl-ACP | cytosol | 2.3.1.0 | peg.2265 and peg.2799 | -
2-methylbutanoyl-CoA:[acyl-carrier-protein] transferase | 2-Methylbutyryl-CoA + ACP <=> CoA + 2-methylbutyryl-ACP | cytosol | 2.3.1.0 | peg.1550 | -
4-methyl-3-oxo-hexanoyl-ACP:malonyl-[acyl-carrier-protein] C-acyltransferase (decarboxylating) | H+ + Malonyl-acyl-carrierprotein- + 2-methylbutyryl-ACP => CO2 + ACP + 4-methyl-3-oxo-hexanoyl-ACP | cytosol | 2.3.1.0 | peg.2265 and peg.2799 | -
3-methylbutanoyl-CoA:[acyl-carrier-protein] transferase | Isovaleryl-CoA + ACP <=> CoA + isovaleryl-ACP | cytosol | 2.3.1.0 | peg.1550 | -
3-methylbutanoyl-ACP:malonyl-[acyl-carrier-protein] C-acyltransferase (decarboxylating) | H+ + Malonyl-acyl-carrierprotein- + isovaleryl-ACP => CO2 + ACP + 5-methyl-3-oxo-hexanoyl-ACP | cytosol | 2.3.1.0 | peg.2265 and peg.2799 | -
14-methyl-pentadecanoyl-ACP:[acyl-carrier-protein] transferase | CoA + 14-methyl-pentadecanoyl-ACP <=> fa6coa + ACP | cytosol | 2.3.1.0 | peg.1550 | -
isohexadecanoyl-1-acylglycerol-3-phosphate O-acyltransferase | fa6coa + 1-isohexadecanoyl-sn-glycerol 3-phosphate => CoA + 1,2-diisohexadecanoyl-sn-glycerol 3-phosphate | cytosol | 2.3.1.51 | (peg.403) or (peg.2061) | -
isohexadecanoyl-phosphatidate cytidylyltransferase | CTP + 1,2-diisohexadecanoyl-sn-glycerol 3-phosphate <=> PPi + CDP-1,2-diisohexadecanoylglycerol | cytosol | 2.7.7.41 | peg.2332 | -
isohexadecanoyl-CDPdiacylglycerol:sn-glycerol-3-phosphate 3-phosphatidyltransferase | Glycerol-3-phosphate + CDP-1,2-diisohexadecanoylglycerol <=> CMP + Diisohexadecanoylphosphatidylglycerophosphate | cytosol | 2.7.8.5 | peg.107 | -
isohexadecanoyl-CDPdiacylglycerol-serine O-phosphatidyltransferase | L-Serine + CDP-1,2-diisohexadecanoylglycerol => CMP + H+ + Diisohexadecanoylphosphatidylserine | cytosol | 2.7.8.8 | peg.2341 | -
isohexadecanoyl-phosphatidylserine decarboxylase | 2 H+ + Diisohexadecanoylphosphatidylserine <=> CO2 + Diisohexadecanoylphosphatidylethanolamine | cytosol | 4.1.1.65 | peg.2342 | -
isohexadecanoyl-glycerol-3-phosphate O-acyltransferase | Glycerol-3-phosphate + fa6coa => CoA + 1-isohexadecanoyl-sn-glycerol 3-phosphate | cytosol | 2.3.1.15 | peg.1763 and peg.2800 | -
12-methyl-tridecanoyl-ACP:[acyl-carrier-protein] transferase | CoA + 12-methyl-tridecanoyl-ACP <=> fa1coa + ACP | cytosol | 2.3.1.0 | peg.1550 | -
isotetradecanoyl-glycerol-3-phosphate O-acyltransferase | Glycerol-3-phosphate + fa1coa => CoA + 1-isotetradecanoyl-sn-glycerol 3-phosphate | cytosol | 2.3.1.15 | peg.1763 and peg.2800 | -
isotetradecanoyl-1-acylglycerol-3-phosphate O-acyltransferase | fa1coa + 1-isotetradecanoyl-sn-glycerol 3-phosphate => CoA + 1,2-diisotetradecanoyl-sn-glycerol 3-phosphate | cytosol | 2.3.1.51 | (peg.403) or (peg.2061) | -
isotetradecanoyl-phosphatidate cytidylyltransferase | CTP + 1,2-diisotetradecanoyl-sn-glycerol 3-phosphate <=> PPi + CDP-1,2-diisotetradecanoylglycerol | cytosol | 2.7.7.41 | peg.2332 | -
isotetradecanoyl-CDPdiacylglycerol-serine O-phosphatidyltransferase | L-Serine + CDP-1,2-diisotetradecanoylglycerol => CMP + H+ + Diisotetradecanoylphosphatidylserine | cytosol | 2.7.8.8 | peg.2341 | -
isotetradecanoyl-phosphatidylserine decarboxylase | 2 H+ + Diisotetradecanoylphosphatidylserine <=> CO2 + Diisotetradecanoylphosphatidylethanolamine | cytosol | 4.1.1.65 | peg.2342 | -
isotetradecanoyl-CDPdiacylglycerol:sn-glycerol-3-phosphate 3-phosphatidyltransferase | Glycerol-3-phosphate + CDP-1,2-diisotetradecanoylglycerol <=> CMP + Diisotetradecanoylphosphatidylglycerophosphate | cytosol | 2.7.8.5 | peg.107 | -
13-methyl-tetra-decanoyl-ACP:[acyl-carrier-protein] transferase | CoA + 13-methyl-tetra-decanoyl-ACP <=> fa3coa + ACP | cytosol | 2.3.1.0 | peg.1550 | -
isopentadecanoyl-1-acylglycerol-3-phosphate O-acyltransferase | fa3coa + 1-isopentadecanoyl-sn-glycerol 3-phosphate => CoA + 1,2-diisopentadecanoyl-sn-glycerol 3-phosphate | cytosol | 2.3.1.51 | (peg.403) or (peg.2061) | -
isopentadecanoyl-phosphatidate cytidylyltransferase | CTP + 1,2-diisopentadecanoyl-sn-glycerol 3-phosphate <=> PPi + CDP-1,2-diisopentadecanoylglycerol | cytosol | 2.7.7.41 | peg.2332 | -
isopentadecanoyl-CDPdiacylglycerol:sn-glycerol-3-phosphate 3-phosphatidyltransferase | Glycerol-3-phosphate + CDP-1,2-diisopentadecanoylglycerol <=> CMP + Diisopentadecanoylphosphatidylglycerophosphate | cytosol | 2.7.8.5 | peg.107 | -
isopentadecanoyl-CDPdiacylglycerol-serine O-phosphatidyltransferase | L-Serine + CDP-1,2-diisopentadecanoylglycerol => CMP + H+ + Diisopentadecanoylphosphatidylserine | cytosol | 2.7.8.8 | peg.2341 | -
isopentadecanoyl-phosphatidylserine decarboxylase | 2 H+ + Diisopentadecanoylphosphatidylserine <=> CO2 + Diisopentadecanoylphosphatidylethanolamine | cytosol | 4.1.1.65 | peg.2342 | -
isopentadecanoyl-glycerol-3-phosphate O-acyltransferase | Glycerol-3-phosphate + fa3coa => CoA + 1-isopentadecanoyl-sn-glycerol 3-phosphate | cytosol | 2.3.1.15 | peg.1763 and peg.2800 | -
14-methyl-hexa-decanoyl-ACP:[acyl-carrier-protein] transferase | CoA + 14-methyl-hexa-decanoyl-ACP <=> fa12coa + ACP | cytosol | 2.3.1.0 | peg.1550 | -
anteisoheptadecanoyl-1-acylglycerol-3-phosphate O-acyltransferase | fa12coa + 1-anteisoheptadecanoyl-sn-glycerol 3-phosphate => CoA + 1,2-dianteisoheptadecanoyl-sn-glycerol 3-phosphate | cytosol | 2.3.1.51 | (peg.403) or (peg.2061) | -
anteisoheptadecanoyl-phosphatidate cytidylyltransferase | CTP + 1,2-dianteisoheptadecanoyl-sn-glycerol 3-phosphate <=> PPi + CDP-1,2-dianteisoheptadecanoylglycerol | cytosol | 2.7.7.41 | peg.2332 | -
anteisoheptadecanoyl-CDPdiacylglycerol-serine O-phosphatidyltransferase | L-Serine + CDP-1,2-dianteisoheptadecanoylglycerol => CMP + H+ + Dianteisoheptadecanoylphosphatidylserine | cytosol | 2.7.8.8 | peg.2341 | -
anteisoheptadecanoyl-phosphatidylserine decarboxylase | 2 H+ + Dianteisoheptadecanoylphosphatidylserine <=> CO2 + Dianteisoheptadecanoylphosphatidylethanolamine | cytosol | 4.1.1.65 | peg.2342 | -
Biomass | 34.7965 H2O + 40.1701 ATP + 0.00481184 NAD + 0.00481184 NADP + 0.00481184 CoA + 0.00481184 FAD + 0.00481184 Pyridoxal phosphate + 0.00481184 S-Adenosyl-L-methionine + 0.256013 L-Glutamate + 0.00481184 Mn2+ + 0.595803 Glycine + 0.00481184 Zn2+ + 0.500058 L-Alanine + 0.209101 GTP + 0.333546 L-Lysine + 0.234679 L-Aspartate + 0.00481184 Sulfate + 0.288275 L-Arginine + 0.129877 CTP + 0.256013 L-Glutamine + 0.209702 L-Serine + 0.00481184 TPP + 0.00481184 Cu2+ + 0.149341 L-Methionine + 0.140267 UTP + 0.00481184 Ca2+ + 0.0551573 L-Tryptophan + 0.180562 L-Phenylalanine + 0.134251 L-Tyrosine + 0.0889802 L-Cysteine + 0.00481184 Tetrahydrofolate + 0.00481184 Cl- + 0.438657 L-Leucine + 0.00866598 dATP + 0.0926226 L-Histidine + 0.215426 L-Proline + 0.234679 L-Asparagine + 0.00481184 Co2+ + 0.411598 L-Valine + 0.246647 L-Threonine + 0.00481184 Calomide + 0.00481184 10-Formyltetrahydrofolate + 0.00481184 K+ + 0.00481184 Riboflavin + 0.0148254 dGTP + 0.00481184 Mg_Mg + 0.00481184 Spermidine + 0.282551 L-Isoleucine + 0.00481184 5-Methyltetrahydrofolate + 0.0148254 dCTP + 0.00866598 TTP + 0.0924765 Bactoprenyl diphosphate + 0.00481184 Fe2+ + 0.00481184 fe3 + 0.00481184 ACP + 0.0143985 phosphatidylethanolamine dioctadecanoyl + 0.00481184 Ubiquinone-8 + 0.0924765 Peptidoglycan polymer (n subunits) + 0.0143985 Diisoheptadecanoylphosphatidylethanolamine + 0.0143985 Dianteisoheptadecanoylphosphatidylethanolamine + 0.0143985 Stearoylcardiolipin (B. subtilis) + 0.0143985 Isoheptadecanoylcardiolipin (B. subtilis) + 0.0143985 Anteisoheptadecanoylcardiolipin (B. subtilis) + Protein biosynthesis + DNA replication + RNA transcription => 40 ADP + 39.9952 Phosphate + 0.6024 PPi + 40 H+ + 0.00481184 Dimethylbenzimidazole + 0.00481184 Cobinamide + Biomass + 0.00481184 apo-ACP + 0.0924765 Peptidoglycan polymer (n-1 subunits) | cytosol | - | BOF | -
Peptidoglycan subunit synthesis | Undecaprenyl-diphospho-N-acetylmuramoyl--N-acetylglucosamine-L-ala-D-glu-meso-2-6-diaminopimeloyl-D-ala-D-ala + Peptidoglycan polymer (n-1 subunits) <=> Bactoprenyl diphosphate + Peptidoglycan polymer (n subunits) | cytosol | - | (peg.104) or (peg.2152) or (peg.2749) | -
anteisoheptadecanoyl-CDPdiacylglycerol:sn-glycerol-3-phosphate 3-phosphatidyltransferase | Glycerol-3-phosphate + CDP-1,2-dianteisoheptadecanoylglycerol <=> CMP + Dianteisoheptadecanoylphosphatidylglycerophosphate | cytosol | 2.7.8.5 | peg.107 | -
anteisoheptadecanoyl-Phosphatidylglycerophosphate phosphohydrolase | H2O + Dianteisoheptadecanoylphosphatidylglycerophosphate => Phosphate + H+ + Dianteisoheptadecanoylphosphatidylglycerol | cytosol | 3.1.3.27 | INITIALGAPFILLING | -
anteisoheptadecanoyl-cardiolipin synthase | 2 Dianteisoheptadecanoylphosphatidylglycerol <=> Glycerol + Anteisoheptadecanoylcardiolipin (B. subtilis) | cytosol | - | peg.1017 | -
Glycerophosphodiester phosphodiesterase (Glycerophosphoglycerol) | H2O + Glycerophosphoglycerol <=> Glycerol-3-phosphate + Glycerol | cytosol | 3.1.4.46 | (peg.19) or (peg.2805) | -
glycerol-3-phosphate acyltransferase (C14:1) | Glycerol-3-phosphate + Tetradecenoyl-ACP => ACP + 1-tetradec-7-enoyl-sn-glycerol 3-phosphate | cytosol | 2.3.1.15 | peg.1763 and peg.2800 | -
12-methyl-tetra-decanoyl-ACP:[acyl-carrier-protein] transferase | CoA + 12-methyl-tetra-decanoyl-ACP <=> fa4coa + ACP | cytosol | 2.3.1.0 | peg.1550 | -
anteisopentadecanoyl-glycerol-3-phosphate O-acyltransferase | Glycerol-3-phosphate + fa4coa => CoA + 1-anteisopentadecanoyl-sn-glycerol 3-phosphate | cytosol | 2.3.1.15 | peg.1763 and peg.2800 | -
anteisopentadecanoyl-1-acylglycerol-3-phosphate O-acyltransferase | fa4coa + 1-anteisopentadecanoyl-sn-glycerol 3-phosphate => CoA + 1,2-dianteisopentadecanoyl-sn-glycerol 3-phosphate | cytosol | 2.3.1.51 | (peg.403) or (peg.2061) | -
anteisopentadecanoyl-phosphatidate cytidylyltransferase | CTP + 1,2-dianteisopentadecanoyl-sn-glycerol 3-phosphate <=> PPi + CDP-1,2-dianteisopentadecanoylglycerol | cytosol | 2.7.7.41 | peg.2332 | -
anteisopentadecanoyl-CDPdiacylglycerol-serine O-phosphatidyltransferase | L-Serine + CDP-1,2-dianteisopentadecanoylglycerol => CMP + H+ + Dianteisopentadecanoylphosphatidylserine | cytosol | 2.7.8.8 | peg.2341 | -
anteisopentadecanoyl-phosphatidylserine decarboxylase | 2 H+ + Dianteisopentadecanoylphosphatidylserine <=> CO2 + Dianteisopentadecanoylphosphatidylethanolamine | cytosol | 4.1.1.65 | peg.2342 | -
anteisopentadecanoyl-CDPdiacylglycerol:sn-glycerol-3-phosphate 3-phosphatidyltransferase | Glycerol-3-phosphate + CDP-1,2-dianteisopentadecanoylglycerol <=> CMP + Dianteisopentadecanoylphosphatidylglycerophosphate | cytosol | 2.7.8.5 | peg.107 | -
15-methyl-hexa-decanoyl-ACP:[acyl-carrier-protein] transferase | CoA + 15-methyl-hexa-decanoyl-ACP <=> fa11coa + ACP | cytosol | 2.3.1.0 | peg.1550 | -
isoheptadecanoyl-1-acylglycerol-3-phosphate O-acyltransferase | fa11coa + 1-isoheptadecanoyl-sn-glycerol 3-phosphate => CoA + 1,2-diisoheptadecanoyl-sn-glycerol 3-phosphate | cytosol | 2.3.1.51 | (peg.403) or (peg.2061) | -
isoheptadecanoyl-phosphatidate cytidylyltransferase | CTP + 1,2-diisoheptadecanoyl-sn-glycerol 3-phosphate <=> PPi + CDP-1,2-diisoheptadecanoylglycerol | cytosol | 2.7.7.41 | peg.2332 | -
isoheptadecanoyl-CDPdiacylglycerol:sn-glycerol-3-phosphate 3-phosphatidyltransferase | Glycerol-3-phosphate + CDP-1,2-diisoheptadecanoylglycerol <=> CMP + Diisoheptadecanoylphosphatidylglycerophosphate | cytosol | 2.7.8.5 | peg.107 | -
isoheptadecanoyl-Phosphatidylglycerophosphate phosphohydrolase | H2O + Diisoheptadecanoylphosphatidylglycerophosphate => Phosphate + H+ + Diisoheptadecanoylphosphatidylglycerol | cytosol | 3.1.3.27 | INITIALGAPFILLING | -
isoheptadecanoyl-cardiolipin synthase | 2 Diisoheptadecanoylphosphatidylglycerol <=> Glycerol + Isoheptadecanoylcardiolipin (B. subtilis) | cytosol | - | peg.1017 | -
isohexadecanoyl-cardiolipin synthase | 2 Diisohexadecanoylphosphatidylglycerol <=> Glycerol + Isohexadecanoylcardiolipin (B. subtilis) | cytosol | - | peg.1017 | -
anteisopentadecanoyl-cardiolipin synthase | 2 Dianteisopentadecanoylphosphatidylglycerol <=> Glycerol + Anteisopentadecanoylcardiolipin (B. subtilis) | cytosol | - | peg.1017 | -
isopentadecanoyl-cardiolipin synthase | 2 Diisopentadecanoylphosphatidylglycerol <=> Glycerol + Isopentadecanoylcardiolipin (B. subtilis) | cytosol | - | peg.1017 | -
stearoyl-cardiolipin synthase | 2 Phosphatidylglycerol dioctadecanoyl <=> Glycerol + Stearoylcardiolipin (B. subtilis) | cytosol | - | peg.1017 | -
isotetradecanoyl-cardiolipin synthase | 2 Diisotetradecanoylphosphatidylglycerol <=> Glycerol + Isotetradecanoylcardiolipin (B. subtilis) | cytosol | - | peg.1017 | -
myristoyl-cardiolipin synthase | 2 Phosphatidylglycerol ditetradecanoyl <=> Glycerol + Myristoylcardiolipin (B. subtilis) | cytosol | - | peg.1017 | -
palmitoyl-cardiolipin synthase | 2 Phosphatidylglycerol dihexadecanoyl <=> Glycerol + Palmitoylcardiolipin (B. subtilis) | cytosol | - | peg.1017 | -
isoheptadecanoyl-CDPdiacylglycerol-serine O-phosphatidyltransferase | L-Serine + CDP-1,2-diisoheptadecanoylglycerol => CMP + H+ + Diisoheptadecanoylphosphatidylserine | cytosol | 2.7.8.8 | peg.2341 | -
isoheptadecanoyl-phosphatidylserine decarboxylase | 2 H+ + Diisoheptadecanoylphosphatidylserine <=> CO2 + Diisoheptadecanoylphosphatidylethanolamine | cytosol | 4.1.1.65 | peg.2342 | -
isoheptadecanoyl-glycerol-3-phosphate O-acyltransferase | Glycerol-3-phosphate + fa11coa => CoA + 1-isoheptadecanoyl-sn-glycerol 3-phosphate | cytosol | 2.3.1.15 | peg.1763 and peg.2800 | -
stearyl-ACP:[acyl-carrier-protein] transferase | CoA + Octodecanoyl-ACP <=> strcoa + ACP | cytosol | 2.3.1.3 | peg.1550 | -
stearoyl-1-acylglycerol-3-phosphate O-acyltransferase | strcoa + 1-octadecanoyl-sn-glycerol 3-phosphate => CoA + 1,2-dioctadecanoyl-sn-glycerol 3-phosphate | cytosol | 2.3.1.51 | (peg.403) or (peg.2061) | -
CDP-diacylglycerol synthetase (n-C18:0) | CTP + 1,2-dioctadecanoyl-sn-glycerol 3-phosphate <=> PPi + CDP-1,2-dioctadecanoylglycerol | cytosol | 2.7.7.41 | peg.2332 | -
Phosphatidylglycerol synthase (n-C18:0) | Glycerol-3-phosphate + CDP-1,2-dioctadecanoylglycerol <=> CMP + Phosphatidylglycerophosphate dioctadecanoyl | cytosol | 2.7.8.5 | peg.107 | -
phosphatidylglycerol phosphate phosphatase (n-C18:0) | H2O + Phosphatidylglycerophosphate dioctadecanoyl => Phosphate + H+ + Phosphatidylglycerol dioctadecanoyl | cytosol | 3.1.3.27 | AUTOCOMPLETION | -
Phosphatidylserine syntase (n-C18:0) | L-Serine + CDP-1,2-dioctadecanoylglycerol => CMP + H+ + phosphatidylserine dioctadecanoyl | cytosol | 2.7.8.8 | peg.2341 | -
Phosphatidylserine decarboxylase (n-C18:0) | 2 H+ + phosphatidylserine dioctadecanoyl <=> CO2 + phosphatidylethanolamine dioctadecanoyl | cytosol | 4.1.1.65 | peg.2342 | -
1-tetradec-7-enoyl-sn-glycerol 3-phosphate O-acyltransferase (n-C14:1) | Tetradecenoyl-ACP + 1-tetradec-7-enoyl-sn-glycerol 3-phosphate => ACP + 1,2-ditetradec-7-enoyl-sn-glycerol 3-phosphate | cytosol | 2.3.1.51 | (peg.403) or (peg.2061) | -
CDP-diacylglycerol synthetase (n-C14:1) | CTP + 1,2-ditetradec-7-enoyl-sn-glycerol 3-phosphate <=> PPi + CDP-1,2-ditetradec-7-enoylglycerol | cytosol | 2.7.7.41 | peg.2332 | -
Phosphatidylserine syntase (n-C14:1) | L-Serine + CDP-1,2-ditetradec-7-enoylglycerol => CMP + H+ + phosphatidylserine ditetradec-7-enoyl | cytosol | 2.7.8.8 | peg.2341 | -
Phosphatidylserine decarboxylase (n-C14:1) | 2 H+ + phosphatidylserine ditetradec-7-enoyl <=> CO2 + phosphatidylethanolamine ditetradec-7-enoyl | cytosol | 4.1.1.65 | peg.2342 | -
Phosphatidylglycerol synthase (n-C14:1) | Glycerol-3-phosphate + CDP-1,2-ditetradec-7-enoylglycerol <=> CMP + Phosphatidylglycerophosphate ditetradec-7-enoyl | cytosol | 2.7.8.5 | peg.107 | -
glycerol-3-phosphate acyltransferase (C12:0) | Glycerol-3-phosphate + Dodecanoyl-ACP => ACP + 1-dodecanoyl-sn-glycerol 3-phosphate | cytosol | 2.3.1.15 | peg.1763 and peg.2800 | -
1-tetradecanoyl-sn-glycerol 3-phosphate O-acyltransferase (n-C12:0) | Dodecanoyl-ACP + 1-dodecanoyl-sn-glycerol 3-phosphate => ACP + 1,2-didodecanoyl-sn-glycerol 3-phosphate | cytosol | 2.3.1.51 | (peg.403) or (peg.2061) | -
CDP-diacylglycerol synthetase (n-C12:0) | CTP + 1,2-didodecanoyl-sn-glycerol 3-phosphate <=> PPi + CDP-1,2-didodecanoylglycerol | cytosol | 2.7.7.41 | peg.2332 | -
Phosphatidylglycerol synthase (n-C12:0) | Glycerol-3-phosphate + CDP-1,2-didodecanoylglycerol <=> CMP + Phosphatidylglycerophosphate didodecanoyl | cytosol | 2.7.8.5 | peg.107 | -
Phosphatidylserine syntase (n-C12:0) | L-Serine + CDP-1,2-didodecanoylglycerol => CMP + H+ + phosphatidylserine didodecanoyl | cytosol | 2.7.8.8 | peg.2341 | -
Phosphatidylserine decarboxylase (n-C12:0) | 2 H+ + phosphatidylserine didodecanoyl <=> CO2 + phosphatidylethanolamine didodecanoyl | cytosol | 4.1.1.65 | peg.2342 | -
Phosphatidylglycerol synthase (n-C16:1) | Glycerol-3-phosphate + CDP-1,2-dihexadec-9-enoylglycerol <=> CMP + Phosphatidylglycerophosphate dihexadec-9-enoyl | cytosol | 2.7.8.5 | peg.107 | -
palmitoyl-glycerol-3-phosphate O-acyltransferase | Glycerol-3-phosphate + Palmitoyl-CoA => CoA + 1-hexadecanoyl-sn-glycerol 3-phosphate | cytosol | 2.3.1.15 | peg.1763 and peg.2800 | -
palmitoyl-1-acylglycerol-3-phosphate O-acyltransferase | Palmitoyl-CoA + 1-hexadecanoyl-sn-glycerol 3-phosphate => CoA + 1,2-dihexadecanoyl-sn-glycerol 3-phosphate | cytosol | 2.3.1.51 | (peg.403) or (peg.2061) | -
CDP-diacylglycerol synthetase (n-C16:0) | CTP + 1,2-dihexadecanoyl-sn-glycerol 3-phosphate <=> PPi + CDP-1,2-dihexadecanoylglycerol | cytosol | 2.7.7.41 | peg.2332 | -
Phosphatidylserine syntase (n-C16:0) | L-Serine + CDP-1,2-dihexadecanoylglycerol => CMP + H+ + phosphatidylserine dihexadecanoyl | cytosol | 2.7.8.8 | peg.2341 | -
Phosphatidylserine decarboxylase (n-C16:0) | 2 H+ + phosphatidylserine dihexadecanoyl <=> CO2 + phosphatidylethanolamine dihexadecanoyl | cytosol | 4.1.1.65 | peg.2342 | -
Phosphatidylglycerol synthase (n-C16:0) | Glycerol-3-phosphate + CDP-1,2-dihexadecanoylglycerol <=> CMP + Phosphatidylglycerophosphate dihexadecanoyl | cytosol | 2.7.8.5 | peg.107 | -
1-hexadecanoyl-sn-glycerol 3-phosphate O-acyltransferase (n-C16:0) | Palmitoyl-ACP + 1-hexadecanoyl-sn-glycerol 3-phosphate => ACP + 1,2-dihexadecanoyl-sn-glycerol 3-phosphate | cytosol | 2.3.1.51 | (peg.403) or (peg.2061) | -
glycerol-3-phosphate acyltransferase (C18:0) | Glycerol-3-phosphate + Octadecanoyl-ACP => ACP + 1-octadecanoyl-sn-glycerol 3-phosphate | cytosol | 2.3.1.15 | peg.1763 and peg.2800 | -
1-octadecanoyl-sn-glycerol 3-phosphate O-acyltransferase (n-C18:0) | Octadecanoyl-ACP + 1-octadecanoyl-sn-glycerol 3-phosphate => ACP + 1,2-dioctadecanoyl-sn-glycerol 3-phosphate | cytosol | 2.3.1.51 | (peg.403) or (peg.2061) | -
glycerol-3-phosphate acyltransferase (C14:0) | Glycerol-3-phosphate + Myristoyl-ACP => ACP + 1-tetradecanoyl-sn-glycerol 3-phosphate | cytosol | 2.3.1.15 | peg.1763 and peg.2800 | -
myristoyl-1-acylglycerol-3-phosphate O-acyltransferase | Myristoyl-CoA + 1-tetradecanoyl-sn-glycerol 3-phosphate => CoA + 1,2-ditetradecanoyl-sn-glycerol 3-phosphate | cytosol | 2.3.1.51 | (peg.403) or (peg.2061) | -
CDP-diacylglycerol synthetase (n-C14:0) | CTP + 1,2-ditetradecanoyl-sn-glycerol 3-phosphate <=> PPi + CDP-1,2-ditetradecanoylglycerol | cytosol | 2.7.7.41 | peg.2332 | -
Phosphatidylserine syntase (n-C14:0) | L-Serine + CDP-1,2-ditetradecanoylglycerol => CMP + H+ + phosphatidylserine ditetradecanoyl | cytosol | 2.7.8.8 | peg.2341 | -
Phosphatidylserine decarboxylase (n-C14:0) | 2 H+ + phosphatidylserine ditetradecanoyl <=> CO2 + phosphatidylethanolamine ditetradecanoyl | cytosol | 4.1.1.65 | peg.2342 | -
Phosphatidylglycerol synthase (n-C14:0) | Glycerol-3-phosphate + CDP-1,2-ditetradecanoylglycerol <=> CMP + Phosphatidylglycerophosphate ditetradecanoyl | cytosol | 2.7.8.5 | peg.107 | -
Phosphatidylglycerol synthase (n-C18:1) | Glycerol-3-phosphate + CDP-1,2-dioctadec-11-enoylglycerol <=> CMP + Phosphatidylglycerophosphate dioctadec-11-enoyl | cytosol | 2.7.8.5 | peg.107 | -
glycerol-3-phosphate acyltransferase (C16:1) | Glycerol-3-phosphate + Hexadecenoyl-ACP => ACP + 1-hexadec-9-enoyl-sn-glycerol 3-phosphate | cytosol | 2.3.1.15 | peg.1763 and peg.2800 | -
1-hexadec-7-enoyl-sn-glycerol 3-phosphate O-acyltransferase (n-C16:1) | Hexadecenoyl-ACP + 1-hexadec-9-enoyl-sn-glycerol 3-phosphate => ACP + 1,2-dihexadec-9-enoyl-sn-glycerol 3-phosphate | cytosol | 2.3.1.51 | (peg.403) or (peg.2061) | -
CDP-diacylglycerol synthetase (n-C16:1) | CTP + 1,2-dihexadec-9-enoyl-sn-glycerol 3-phosphate <=> PPi + CDP-1,2-dihexadec-9-enoylglycerol | cytosol | 2.7.7.41 | peg.2332 | -
Phosphatidylserine syntase (n-C16:1) | L-Serine + CDP-1,2-dihexadec-9-enoylglycerol => CMP + H+ + phosphatidylserine dihexadec-9-enoyl | cytosol | 2.7.8.8 | peg.2341 | -
Phosphatidylserine decarboxylase (n-C16:1) | 2 H+ + phosphatidylserine dihexadec-9-enoyl <=> CO2 + phosphatidylethanolamine dihexadec-9enoyl | cytosol | 4.1.1.65 | peg.2342 | -
anteisoheptadecanoyl-glycerol-3-phosphate O-acyltransferase | Glycerol-3-phosphate + fa12coa => CoA + 1-anteisoheptadecanoyl-sn-glycerol 3-phosphate | cytosol | 2.3.1.15 | peg.1763 and peg.2800 | -
glycerol-3-phosphate dehydrogenase (menaquinone-8) | Glycerol-3-phosphate + Menaquinone 8 => Glycerone-phosphate + Menaquinol 8 | cytosol | 1.1.99.5 | peg.2781 | -
Glycerone phosphate phosphohydrolase (alkaline optimum) | H2O + Glycerone-phosphate => Phosphate + H+ + Glycerone | cytosol | 3.1.3.1 | peg.2479 | -
fumarate reductase | Fumarate + Menaquinol 8 <=> Succinate + Menaquinone 8 | cytosol | 1.3.99.1 | peg.2279 and peg.2280 and peg.2281 and peg.2314 and peg.3293 | -
O-Succinyl-L-homoserine succinate-lyase (adding cysteine) | Succinate + Cystathionine <=> L-Cysteine + O-Succinyl-L-homoserine | cytosol | 4.2.99.9 | peg.2132 | -
Gly-Cys aminopeptidase | H2O + Gly-Cys <=> Glycine + L-Cysteine | cytosol | 3.4.11.2 | (peg.1696) or (peg.1592) or (peg.1026) or (peg.2139) | -
Gly-Try aminopeptidase | H2O + Gly-Tyr <=> Glycine + L-Tyrosine | cytosol | 3.4.11.2 | (peg.1696) or (peg.1592) or (peg.1026) or (peg.2139) | -
Gly-Phe aminopeptidase | H2O + Gly-Phe <=> Glycine + L-Phenylalanine | cytosol | 3.4.11.2 | (peg.1696) or (peg.1592) or (peg.1026) or (peg.2139) | -
aminopeptidase | H2O + gly-asp-L <=> Glycine + L-Aspartate | cytosol | 3.4.13.18 | (peg.1696) or (peg.1592) or (peg.1026) or (peg.2139) | -
aldehyde dehydrogenase (aminoacetaldehyde, NAD) | H2O + NAD + Aminoacetaldehyde <=> NADH + Glycine + 2 H+ | cytosol | - | (peg.3034) or (peg.3393) or (peg.768) or (peg.3586) | -
Gly-Leu aminopeptidase | H2O + Gly-Leu <=> Glycine + L-Leucine | cytosol | 3.4.11.2 | (peg.1696) or (peg.1592) or (peg.1026) or (peg.2139) | -
aminopeptidase | H2O + Gly-Met <=> Glycine + L-Methionine | cytosol | 3.4.13.18 | (peg.1696) or (peg.1592) or (peg.1026) or (peg.2139) | -
aminopeptidase | H2O + gly-glu-L <=> L-Glutamate + Glycine | cytosol | - | (peg.1696) or (peg.1592) or (peg.1026) or (peg.2139) | -
Hydrogenobyrinate  <=> Hydrogenobyrinate a,c diamide | H2O + 2 ATP + 2 L-Glutamine + Hydrogenobyrinate <=> 2 ADP + PPi + 2 L-Glutamate + Hydrogenobyrinate diamide | cytosol | - | peg.3536 | -
(5-Glutamyl)-peptide:amino-acid 5-glutamyltransferase | L-Glutamate + H+ + L-3-Cyanoalanine => H2O + CO2 + gamma-Glutamyl-3-aminopropiononitrile | cytosol | 2.3.2.2 | (peg.2196) or (peg.3108) or (peg.3112) | -
aminopeptidase | H2O + ala-L-glu-L <=> L-Glutamate + L-Alanine | cytosol | - | (peg.1696) or (peg.1592) or (peg.1026) or (peg.2139) | -
4-Hydroxy-L-glutamate:2-oxoglutarate aminotransferase | 2-Oxoglutarate + 4-Hydroxy-L-glutamate <=> L-Glutamate + 4-Hydroxy-2-oxoglutarate | cytosol | 2.6.1.23 | (peg.2785) or (peg.598) or (peg.1274) or (peg.2242) | -
10-Formyltetrahydrofolate:L-glutamate ligase (ADP-forming) | ATP + L-Glutamate + 10-Formyltetrahydrofolate => ADP + Phosphate + H+ + 10-Formyl-THF-L-glutamate | cytosol | 6.3.2.12 | peg.370 | -
aminopeptidase | H2O + H+ + met-L-ala-L <=> L-Alanine + L-Methionine | cytosol | - | (peg.1696) or (peg.1592) or (peg.1026) or (peg.2139) | -
aminopeptidase | H2O + ala-L-Thr-L <=> L-Alanine + L-Threonine | cytosol | - | (peg.1696) or (peg.1592) or (peg.1026) or (peg.2139) | -
aminopeptidase | H2O + Ala-Leu <=> L-Alanine + L-Leucine | cytosol | 3.4.13.18 | (peg.1696) or (peg.1592) or (peg.1026) or (peg.2139) | -
aminopeptidase | H2O + Ala-His <=> L-Alanine + L-Histidine | cytosol | 3.4.13.18 | (peg.1696) or (peg.1592) or (peg.1026) or (peg.2139) | -
aminopeptidase | H2O + Ala-Gln <=> L-Alanine + L-Glutamine | cytosol | 3.4.13.18 | (peg.1696) or (peg.1592) or (peg.1026) or (peg.2139) | -
aminopeptidase | H2O + L-alanylglycine <=> Glycine + L-Alanine | cytosol | 3.4.13.18 | (peg.1696) or (peg.1592) or (peg.1026) or (peg.2139) | -
aminopeptidase | H2O + Gly-Gln <=> Glycine + L-Glutamine | cytosol | 3.4.13.18 | (peg.1696) or (peg.1592) or (peg.1026) or (peg.2139) | -
aminopeptidase | H2O + gly-asn-L <=> Glycine + L-Asparagine | cytosol | - | (peg.1696) or (peg.1592) or (peg.1026) or (peg.2139) | -
aminopeptidase | H2O + ala-L-asp-L <=> L-Alanine + L-Aspartate | cytosol | 3.4.13.18 | (peg.1696) or (peg.1592) or (peg.1026) or (peg.2139) | -
L-phenylalanine,tetrahydrobiopterin:oxygen | O2 + L-Phenylalanine + Tetrahydrobiopterin => L-Tyrosine + 4a-Hydroxytetrahydrobiopterin | cytosol | 1.14.16.1 | peg.2853 | -
thiazole phosphate synthesis | ATP + L-Tyrosine + L-Cysteine + 1-deoxy-D-xylulose5-phosphate => H2O + CO2 + PPi + AMP + L-Alanine + 4-Methyl-5--2-phosphoethyl-thiazole + 4-Hydroxy-benzylalcohol | cytosol | - | (peg.1144 and peg.2988) or (peg.1144 and peg.1710 and peg.1711) or (peg.1144 and peg.1815) | -
4a-hydroxytetrahydrobiopterin hydro-lyase | 4a-Hydroxytetrahydrobiopterin <=> H2O + Dihydrobiopterin | cytosol | 4.2.1.96 | peg.2461 | -
cysteine synthase (Thiosulfate) | H2S2O3 + O-Acetyl-L-serine + trdrd <=> Acetate + Sulfite + L-Cysteine + trdox | cytosol | 4.2.99.8 | (peg.1813) or (peg.2544) or (peg.731) | -
peptide-methionine:thioredoxin-disulfide S-oxidoreductase | H2O + trdox + Peptide-L-methionine <=> trdrd + Peptide-L-methionine (R)-S-oxide | cytosol | 1.8.4.12 | (peg.2154) or (peg.37) | -
APSPTi | APS + trdrd => AMP + Sulfite + trdox | cytosol | 1.8.4.10 | peg.2396 | -
fumarate reductase | Fumarate + 2-Demethylmenaquinol 8 <=> Succinate + 2-Demethylmenaquinone 8 | cytosol | 1.3.99.1 | peg.2279 and peg.2280 and peg.2281 and peg.2314 and peg.3293 | -
S-adenosylmethione:2-demethylmenaquinone methyltransferase | S-Adenosyl-L-methionine + 2-Demethylmenaquinone 8 => S-Adenosyl-homocysteine + H+ + Menaquinone 8 | cytosol | - | peg.1040 | -
Methyltransferase | S-Adenosyl-homocysteine + H+ + 5-Methyltetrahydropteroyltri-L-glutamate <=> S-Adenosyl-L-methionine + Tetrahydropteroyltri-L-glutamate | cytosol | 2.1.1.- | peg.850 | -
Biotin synthase | S-Adenosyl-L-methionine + S + Dethiobiotin => L-Methionine + H+ + BIOT + 5'-Deoxyadenosine | cytosol | 2.8.1.6 | peg.133 | -
dihydroorotic acid (menaquinone-8) | S-Dihydroorotate + Menaquinone 8 => Orotate + Menaquinol 8 | cytosol | 1.3.3.1 | peg.2197 | -
glycerol-3-phosphate acyltransferase (C18:1) | Glycerol-3-phosphate + Octadecenoyl-ACP => ACP + 1-octadec-11-enoyl-sn-glycerol 3-phosphate | cytosol | 2.3.1.15 | peg.1763 and peg.2800 | -
1-octadec-7-enoyl-sn-glycerol 3-phosphate O-acyltransferase (n-C18:1) | Octadecenoyl-ACP + 1-octadec-11-enoyl-sn-glycerol 3-phosphate => ACP + 1,2-dioctadec-11-enoyl-sn-glycerol 3-phosphate | cytosol | 2.3.1.51 | (peg.403) or (peg.2061) | -
CDP-diacylglycerol synthetase (n-C18:1) | CTP + 1,2-dioctadec-11-enoyl-sn-glycerol 3-phosphate <=> PPi + CDP-1,2-dioctadec-11-enoylglycerol | cytosol | 2.7.7.41 | peg.2332 | -
Phosphatidylserine syntase (n-C18:1) | L-Serine + CDP-1,2-dioctadec-11-enoylglycerol => CMP + H+ + phosphatidylserine dioctadec-11-enoyl | cytosol | 2.7.8.8 | peg.2341 | -
Phosphatidylserine decarboxylase (n-C18:1) | 2 H+ + phosphatidylserine dioctadec-11-enoyl <=> CO2 + phosphatidylethanolamine dioctadec-11-enoyl | cytosol | 4.1.1.65 | peg.2342 | -
glycerol-3-phosphate acyltransferase (C16:0) | Glycerol-3-phosphate + Palmitoyl-ACP => ACP + 1-hexadecanoyl-sn-glycerol 3-phosphate | cytosol | 2.3.1.15 | peg.1763 and peg.2800 | -
5-methyl-3-oxo-hexanoyl-ACP:NADP+ oxidoreductase | NADPH + H+ + 5-methyl-3-oxo-hexanoyl-ACP <=> NADP + 5-methyl-3-hydroxy-hexanoyl-ACP | cytosol | 1.1.1.0 | (peg.1899 and peg.1900 and peg.1901) or (peg.1885 and peg.1889 and peg.1891 and peg.1895) or (peg.1552) or (peg.3276 and peg.980 and peg.983) or (peg.3361 and peg.3363 and peg.3366) or (peg.1000) or (peg.3306 and peg.3308) or (peg.3123) or (peg.3284 and peg.991) or (peg.2323) or (peg.273) or (peg.3265) or (peg.1773) or (peg.3314 and peg.3319) or (peg.53) | -
5-methyl-3-hydroxy-hexanoyl-ACP hydro-lyase | 5-methyl-3-hydroxy-hexanoyl-ACP <=> H2O + 5-methyl-trans-hex-2-enoyl-ACP | cytosol | 4.2.1.0 | peg.2327 | -
5-methyl-trans-hex-2-enoyl-ACP:NAD+ oxidoreductase (A-specific) | NADH + H+ + 5-methyl-trans-hex-2-enoyl-ACP => NAD + 5-methyl-hexanoyl-ACP | cytosol | 1.3.1.0 | peg.2878 | -
5-methyl-hexanoyl-ACP:malonyl-[acyl-carrier-protein] C-acyltransferase (decarboxylating) | H+ + Malonyl-acyl-carrierprotein- + 5-methyl-hexanoyl-ACP => CO2 + ACP + 7-methyl-3-oxo-octanoyl-ACP | cytosol | 2.3.1.0 | peg.2265 and peg.2799 | -
7-methyl-3-oxo-octanoyl-ACP:NADP+ oxidoreductase | NADPH + H+ + 7-methyl-3-oxo-octanoyl-ACP <=> NADP + 7-methyl-3-hydroxy-octanoyl-ACP | cytosol | 1.1.1.0 | (peg.1899 and peg.1900 and peg.1901) or (peg.1885 and peg.1889 and peg.1891 and peg.1895) or (peg.1552) or (peg.3276 and peg.980 and peg.983) or (peg.3361 and peg.3363 and peg.3366) or (peg.1000) or (peg.3306 and peg.3308) or (peg.3123) or (peg.3284 and peg.991) or (peg.2323) or (peg.273) or (peg.3265) or (peg.1773) or (peg.3314 and peg.3319) or (peg.53) | -